# De Novo Triacylglycerol Biosynthesis TG(22:5(7Z,10Z,13Z,16Z,19Z)/18:3(6Z,9Z,12Z)/22:6(4Z,7Z,10Z,13Z,16Z,19Z)) (SMP0026110, PW026985)

Organism: Homo sapiens
Category: Metabolic

## Steps
1. NADH + Dihydroxyacetone phosphate + Hydrogen Ion => NAD + Glycerol 3-phosphate; catalyst: Glycerol-3-phosphate dehydrogenase [NAD(+)], cytoplasmic (GPD1)
2. Clupanodonoyl-CoA + Glycerol 3-phosphate => Coenzyme A + LPA(22:5(7Z,10Z,13Z,16Z,19Z)/0:0); catalyst: Glycerol-3-phosphate acyltransferase 1, mitochondrial (GPAM)
3. LPA(22:5(7Z,10Z,13Z,16Z,19Z)/0:0) + gamma-Linolenoyl-CoA => Coenzyme A + PA(22:5(7Z,10Z,13Z,16Z,19Z)/18:3(6Z,9Z,12Z)); catalyst: 1-acyl-sn-glycerol-3-phosphate acyltransferase alpha (AGPAT1)
4. Water + PA(22:5(7Z,10Z,13Z,16Z,19Z)/18:3(6Z,9Z,12Z)) => DG(22:5(7Z,10Z,13Z,16Z,19Z)/18:3(6Z,9Z,12Z)/0:0) + Phosphate; catalyst: Phosphatidate phosphatase LPIN1 (LPIN1)
5. Docosahexaenoyl-CoA + DG(22:5(7Z,10Z,13Z,16Z,19Z)/18:3(6Z,9Z,12Z)/0:0) => Coenzyme A + TG(22:5(7Z,10Z,13Z,16Z,19Z)/18:3(6Z,9Z,12Z)/22:6(4Z,7Z,10Z,13Z,16Z,19Z)); catalyst: Diacylglycerol O-acyltransferase 1 (DGAT1)

## Linked pathways
Glycolysis via Dihydroxyacetone phosphate

## Proteins
Glycerol-3-phosphate acyltransferase 1, mitochondrial (GPAM, Q9HCL2); Glycerol-3-phosphate dehydrogenase [NAD(+)], cytoplasmic (GPD1, P21695); 1-acyl-sn-glycerol-3-phosphate acyltransferase alpha (AGPAT1, Q99943); Diacylglycerol O-acyltransferase 1 (DGAT1, O75907); Phosphatidate phosphatase LPIN1 (LPIN1, Q14693)

## Metabolites
Clupanodonoyl-CoA; Coenzyme A; DG(22:5(7Z,10Z,13Z,16Z,19Z)/18:3(6Z,9Z,12Z)/0:0); Dihydroxyacetone phosphate; Docosahexaenoyl-CoA; Glycerol 3-phosphate; Hydrogen Ion; LPA(22:5(7Z,10Z,13Z,16Z,19Z)/0:0); NAD; NADH; PA(22:5(7Z,10Z,13Z,16Z,19Z)/18:3(6Z,9Z,12Z)); Phosphate; TG(22:5(7Z,10Z,13Z,16Z,19Z)/18:3(6Z,9Z,12Z)/22:6(4Z,7Z,10Z,13Z,16Z,19Z)); Water; gamma-Linolenoyl-CoA

## Summary
A triglyceride (TG, triacylglycerol, TAG, or triacylglyceride) is an ester derived from glycerol and three fatty acids. Triglycerides are the main constituents of body fat in humans and other animals, as well as vegetable fat. They are also present in the blood to enable the bidirectional transference of adipose fat and blood glucose from the liver, and are a major component of human skin oils. (Wikipedia) De novo biosynthesis of triglycerides is also known as the phosphatidic acid pathway, and it is mainly associated with the liver and adipose tissue. All membrane-localized enzymes are coloured dark green in the image. First, dihydroxyacetone phosphate (or glycerone phosphate) from glycolysis is used by the cytosolic enzyme glycerol-3-phosphate dehydrogenase [NAD(+)] to synthesize sn-glycerol 3-phosphate. Second, the mitochondrial outer membrane enzyme glycerol-3-phosphate acyltransferase esterifies an acyl-group to the sn-1 position of sn-glycerol 3-phosphate to form 1-acyl-sn-glycerol 3-phosphate (lysophosphatidic acid or LPA). The next three steps are localized to the endoplasmic reticulum membrane. The enzyme 1-acyl-sn-glycerol-3-phosphate acyltransferase converts LPA into phosphatidic acid (1,2-diacyl-sn-glycerol 3-phosphate) by esterifying an acyl-group to the sn-2 position of the glycerol backbone. Next, magnesium-dependent phosphatidate phosphatase catalyzes the conversion of phosphatidic acid into diacylglycerol. Last, the enzyme diacylglycerol O-acyltransferase synthesizes triacylglycerol from diacylglycerol and a fatty acyl-CoA.

## References
PMID 18238778, PMID 21873652, PMID 16214399, PMID 8944226, PMID 24549054, PMID 7772607, PMID 14702039, PMID 17974005